Transport in an organism or community that the file does not name (part 1 of 2)
Subsystem of Model Exported from COBRA Toolbox (pwendering/COMMIT), a genome-scale metabolic model of an organism or community that the file does not name. It holds 351 reactions and 235 genes.
The model file names no subsystems; reactions are grouped by the subsystem or pathway that their identifiers have in BiGG, VMH, KEGG or MetaCyc, so a group may be only a fragment of its pathway.

1. MNXR94676_e
   1,2-Diacyl-sn-glycerol (ditetradecanoyl, n-C14:0) [extracellular space] -> 1,2-Diacyl-sn-glycerol (ditetradecanoyl, n-C14:0) [cytosol]

2. MNXR94677_e
   1,2-Diacyl-sn-glycerol (ditetradec-7-enoyl, n-C14:1) [extracellular space] -> 1,2-Diacyl-sn-glycerol (ditetradec-7-enoyl, n-C14:1) [cytosol]

3. MNXR94679_e
   1,2-Diacyl-sn-glycerol (dihexadec-9-enoyl, n-C16:1) [extracellular space] -> 1,2-Diacyl-sn-glycerol (dihexadec-9-enoyl, n-C16:1) [cytosol]

4. MNXR94680_e
   1,2-Diacyl-sn-glycerol (dioctadecanoyl, n-C18:0) [extracellular space] -> 1,2-Diacyl-sn-glycerol (dioctadecanoyl, n-C18:0) [cytosol]

5. MNXR94745_e
   2-tetradec-7-enoyl-sn-glycerol 3-phosphate [extracellular space] -> 2-tetradec-7-enoyl-sn-glycerol 3-phosphate [cytosol]

6. MNXR94747_e
   2-hexadec-9-enoyl-sn-glycerol 3-phosphate [extracellular space] -> 2-hexadec-9-enoyl-sn-glycerol 3-phosphate [cytosol]

7. MNXR94750_e
   2-Acyl-sn-glycero-3-phosphoethanolamine (n-C12:0) [extracellular space] -> 2-Acyl-sn-glycero-3-phosphoethanolamine (n-C12:0) [cytosol]

8. MNXR94751_e
   2-Acyl-sn-glycero-3-phosphoethanolamine (n-C14:0) [extracellular space] -> 2-Acyl-sn-glycero-3-phosphoethanolamine (n-C14:0) [cytosol]

9. MNXR94752_e
   2-Acyl-sn-glycero-3-phosphoethanolamine (n-C14:1) [extracellular space] -> 2-Acyl-sn-glycero-3-phosphoethanolamine (n-C14:1) [cytosol]

10. MNXR94753_e
   2-Acyl-sn-glycero-3-phosphoethanolamine (n-C16:0) [extracellular space] -> 2-Acyl-sn-glycero-3-phosphoethanolamine (n-C16:0) [cytosol]

11. MNXR94754_e
   2-Acyl-sn-glycero-3-phosphoethanolamine (n-C16:1) [extracellular space] -> 2-Acyl-sn-glycero-3-phosphoethanolamine (n-C16:1) [cytosol]

12. MNXR94755_e
   2-Acyl-sn-glycero-3-phosphoethanolamine (n-C18:0) [extracellular space] -> 2-Acyl-sn-glycero-3-phosphoethanolamine (n-C18:0) [cytosol]

13. MNXR94756_e
   2-Acyl-sn-glycero-3-phosphoethanolamine (n-C18:1) [extracellular space] -> 2-Acyl-sn-glycero-3-phosphoethanolamine (n-C18:1) [cytosol]

14. MNXR94764_e
   2-Acyl-sn-glycero-3-phosphoglycerol (n-C12:0) [extracellular space] -> 2-Acyl-sn-glycero-3-phosphoglycerol (n-C12:0) [cytosol]

15. MNXR94765_e
   2-Acyl-sn-glycero-3-phosphoglycerol (n-C14:0) [extracellular space] -> 2-Acyl-sn-glycero-3-phosphoglycerol (n-C14:0) [cytosol]

16. MNXR94766_e
   2-Acyl-sn-glycero-3-phosphoglycerol (n-C14:1) [extracellular space] -> 2-Acyl-sn-glycero-3-phosphoglycerol (n-C14:1) [cytosol]

17. MNXR94767_e
   2-Acyl-sn-glycero-3-phosphoglycerol (n-C16:0) [extracellular space] -> 2-Acyl-sn-glycero-3-phosphoglycerol (n-C16:0) [cytosol]

18. MNXR94768_e
   2-Acyl-sn-glycero-3-phosphoglycerol (n-C16:1) [extracellular space] -> 2-Acyl-sn-glycero-3-phosphoglycerol (n-C16:1) [cytosol]

19. MNXR94769_e
   2-Acyl-sn-glycero-3-phosphoglycerol (n-C18:0) [extracellular space] -> 2-Acyl-sn-glycero-3-phosphoglycerol (n-C18:0) [cytosol]

20. MNXR94770_e
   2-Acyl-sn-glycero-3-phosphoglycerol (n-C18:1) [extracellular space] -> 2-Acyl-sn-glycero-3-phosphoglycerol (n-C18:1) [cytosol]

21. MNXR96071_e
   Arsenite [cytosol] + Sodium [extracellular space] -> Sodium [cytosol] + Arsenite [extracellular space]
   Genes: Soil538|Soil538.peg.5179

22. MNXR96073_c
   Arsenite [cytosol] <-> Arsenite [extracellular space]
   Genes: Soil538|Soil538.peg.1873

23. MNXR96072_e
   H2O [cytosol] + ATP [cytosol] + Arsenite [cytosol] -> H+ [cytosol] + ADP [cytosol] + Phosphate [cytosol] + Arsenite [extracellular space]
   Genes: Soil538|Soil538.peg.1873 or Soil538|Soil538.peg.425

24. MNXR96353_e
   H+ [extracellular space] + Butyrate (n-C4:0) [extracellular space] <-> H+ [cytosol] + Butyrate (n-C4:0) [cytosol]
   Genes: Soil538|Soil538.peg.5447

25. MNXR96354_e
   Butyrate (n-C4:0) [extracellular space] + Sodium [extracellular space] -> Butyrate (n-C4:0) [cytosol] + Sodium [cytosol]
   Genes: Soil538|Soil538.peg.5447

26. MNXR96656_e
   H2O [cytosol] + ATP [cytosol] + Cys-Gly [extracellular space] -> H+ [cytosol] + Cys-Gly [cytosol] + ADP [cytosol] + Phosphate [cytosol]
   Genes: (Soil538|Soil538.peg.2915 and Soil538|Soil538.peg.3366 and Soil538|Soil538.peg.3367) or (Soil538|Soil538.peg.1462 and Soil538|Soil538.peg.3366 and Soil538|Soil538.peg.3367 and Soil538|Soil538.peg.3370)

27. MNXR96810_e
   CO2 [extracellular space] <-> CO2 [cytosol]
   Genes: none (spontaneous)

28. MNXR96863_e
   Carbon monoxide [cytosol] <-> Carbon monoxide [extracellular space]

29. MNXR96905_e
   H2O [cytosol] + ATP [cytosol] + L-Carnitine [extracellular space] -> H+ [cytosol] + L-Carnitine [cytosol] + ADP [cytosol] + Phosphate [cytosol]
   Genes: Soil538|Soil538.peg.1184 or (Soil538|Soil538.peg.1184 and Soil538|Soil538.peg.1185) or (Soil538|Soil538.peg.1185 and Soil538|Soil538.peg.1186) or (Soil538|Soil538.peg.2113 and Soil538|Soil538.peg.2114 and Soil538|Soil538.peg.2115 and Soil538|Soil538.peg.2116)

30. MNXR96907_e
   H+ [extracellular space] + L-Carnitine [extracellular space] <-> H+ [cytosol] + L-Carnitine [cytosol]
   Genes: Soil538|Soil538.peg.4943

31. MNXR96902_e
   H2O [cytosol] + ATP [cytosol] + D-Carnitine [extracellular space] -> H+ [cytosol] + D-Carnitine [cytosol] + ADP [cytosol] + Phosphate [cytosol]
   Genes: Soil538|Soil538.peg.3665

32. MNXR96903_e
   H+ [extracellular space] + D-Carnitine [extracellular space] <-> H+ [cytosol] + D-Carnitine [cytosol]
   Genes: Soil538|Soil538.peg.4943

33. MNXR138185_e
   H2O [cytosol] + ATP [cytosol] + Crotonobetaine [extracellular space] -> H+ [cytosol] + ADP [cytosol] + Phosphate [cytosol] + Crotonobetaine [cytosol]
   Genes: Soil538|Soil538.peg.1185 and Soil538|Soil538.peg.1186

34. MNXR138186_e
   H+ [extracellular space] + Crotonobetaine [extracellular space] <-> H+ [cytosol] + Crotonobetaine [cytosol]
   Genes: Soil538|Soil538.peg.4943

35. MNXR97031_e
   2 H+ [cytosol] + Ubiquinol-8 [cytosol] + 0.5 O2 [cytosol] -> H2O [cytosol] + Ubiquinone-8 [cytosol] + 2 H+ [extracellular space]
   Genes: Soil538|Soil538.peg.4033 and Soil538|Soil538.peg.4034 and Soil538|Soil538.peg.4035 and Soil538|Soil538.peg.4036

36. MNXR97974_e
   Ethanolamine [extracellular space] <-> Ethanolamine [cytosol]

37. MNXR97975_e
   H+ [extracellular space] + Ethanolamine [extracellular space] -> H+ [cytosol] + Ethanolamine [cytosol]
   Genes: Soil538|Soil538.peg.3518

38. MNXR99144_e
   CoA [cytosol] + ATP [cytosol] + H+ [extracellular space] + Dodecanoate (n-C12:0) [extracellular space] -> H+ [cytosol] + Diphosphate [cytosol] + AMP [cytosol] + Dodecanoyl-CoA (n-C12:0CoA) [cytosol]
   Genes: Soil538|Soil538.peg.129 or Soil538|Soil538.peg.1509 or Soil538|Soil538.peg.1558 or Soil538|Soil538.peg.1717 or Soil538|Soil538.peg.3287 or Soil538|Soil538.peg.3850 or Soil538|Soil538.peg.5491

39. MNXR99147_e
   CoA [cytosol] + ATP [cytosol] + H+ [extracellular space] + Tetradecanoate (n-C14:0) [extracellular space] -> H+ [cytosol] + Diphosphate [cytosol] + AMP [cytosol] + Tetradecanoyl-CoA (n-C14:0CoA) [cytosol]
   Genes: Soil538|Soil538.peg.129 or Soil538|Soil538.peg.1509 or Soil538|Soil538.peg.1558 or Soil538|Soil538.peg.1717 or Soil538|Soil538.peg.3287 or Soil538|Soil538.peg.3850 or Soil538|Soil538.peg.5491

40. MNXR99149_e
   CoA [cytosol] + ATP [cytosol] + H+ [extracellular space] + Tetradecenoate (n-C14:1) [extracellular space] -> H+ [cytosol] + Diphosphate [cytosol] + AMP [cytosol] + Tetradecenoyl-CoA (n-C14:1CoA) [cytosol]
   Genes: Soil538|Soil538.peg.129 or Soil538|Soil538.peg.1509 or Soil538|Soil538.peg.1558 or Soil538|Soil538.peg.1717 or Soil538|Soil538.peg.3287 or Soil538|Soil538.peg.3850 or Soil538|Soil538.peg.5491

41. MNXR99155_e
   CoA [cytosol] + ATP [cytosol] + H+ [extracellular space] + Hexadecanoate (n-C16:0) [extracellular space] -> H+ [cytosol] + Diphosphate [cytosol] + AMP [cytosol] + Palmitoyl-CoA (n-C16:0CoA) [cytosol]
   Genes: Soil538|Soil538.peg.129 or Soil538|Soil538.peg.1509 or Soil538|Soil538.peg.1558 or Soil538|Soil538.peg.1717 or Soil538|Soil538.peg.3287 or Soil538|Soil538.peg.3850 or Soil538|Soil538.peg.5491

42. MNXR99158_e
   CoA [cytosol] + ATP [cytosol] + H+ [extracellular space] + Hexadecenoate (n-C16:1) [extracellular space] -> H+ [cytosol] + Diphosphate [cytosol] + AMP [cytosol] + Hexadecenoyl-CoA (n-C16:1CoA) [cytosol]
   Genes: Soil538|Soil538.peg.129 or Soil538|Soil538.peg.1509 or Soil538|Soil538.peg.1558 or Soil538|Soil538.peg.1717 or Soil538|Soil538.peg.3287 or Soil538|Soil538.peg.3850 or Soil538|Soil538.peg.5491

43. MNXR99167_e
   CoA [cytosol] + ATP [cytosol] + H+ [extracellular space] + Octadecanoate (n-C18:0) [extracellular space] -> H+ [cytosol] + Diphosphate [cytosol] + AMP [cytosol] + Stearoyl-CoA (n-C18:0CoA) [cytosol]
   Genes: Soil538|Soil538.peg.129 or Soil538|Soil538.peg.1509 or Soil538|Soil538.peg.1558 or Soil538|Soil538.peg.1717 or Soil538|Soil538.peg.3287 or Soil538|Soil538.peg.3850 or Soil538|Soil538.peg.5491

44. MNXR99173_e
   CoA [cytosol] + ATP [cytosol] + H+ [extracellular space] + Octadecenoate (n-C18:1) [extracellular space] -> H+ [cytosol] + Diphosphate [cytosol] + AMP [cytosol] + Octadecenoyl-CoA (n-C18:1CoA) [cytosol]
   Genes: Soil538|Soil538.peg.129 or Soil538|Soil538.peg.1509 or Soil538|Soil538.peg.1558 or Soil538|Soil538.peg.1717 or Soil538|Soil538.peg.3287 or Soil538|Soil538.peg.3850 or Soil538|Soil538.peg.5491

45. MNXR99201_e
   CoA [cytosol] + ATP [cytosol] + H+ [extracellular space] + Butyrate (n-C4:0) [extracellular space] -> H+ [cytosol] + Diphosphate [cytosol] + AMP [cytosol] + Butanoyl-CoA [cytosol]
   Genes: Soil538|Soil538.peg.668

46. MNXR99204_e
   CoA [cytosol] + ATP [cytosol] + H+ [extracellular space] + Hexanoate (n-C6:0) [extracellular space] -> H+ [cytosol] + Diphosphate [cytosol] + AMP [cytosol] + Hexanoyl-CoA (n-C6:0CoA) [cytosol]
   Genes: Soil538|Soil538.peg.129 or Soil538|Soil538.peg.1509 or Soil538|Soil538.peg.1558 or Soil538|Soil538.peg.1717 or Soil538|Soil538.peg.3287 or Soil538|Soil538.peg.3850 or Soil538|Soil538.peg.5491

47. MNXR99885_e
   H2O [cytosol] + ATP [cytosol] + Glycerophosphoglycerol [extracellular space] -> H+ [cytosol] + Glycerophosphoglycerol [cytosol] + ADP [cytosol] + Phosphate [cytosol]
   Genes: Soil538|Soil538.peg.4566 or (Soil538|Soil538.peg.286 and Soil538|Soil538.peg.4568) or (Soil538|Soil538.peg.4566 and Soil538|Soil538.peg.4568)

48. MNXR100343_e
   Glycerol [cytosol] <-> Glycerol [extracellular space]
   Genes: none (spontaneous)

49. MNXR98641_e
   H2O [extracellular space] <-> H2O [cytosol]
   Genes: Soil538|Soil538.peg.2228 (can also be spontaneous)

50. MNXR100583_e
   H+ [extracellular space] + Hexadecanoate (n-C16:0) [extracellular space] -> H+ [cytosol] + Hexadecanoate (n-C16:0) [cytosol]
   Genes: Soil538|Soil538.peg.988

51. MNXR100622_e
   H+ [extracellular space] + Hexanoate (n-C6:0) [extracellular space] <-> H+ [cytosol] + Hexanoate (n-C6:0) [cytosol]

52. MNXR100753_e
   2 H+ [cytosol] + H2 [cytosol] + Ubiquinone-8 [cytosol] -> Ubiquinol-8 [cytosol] + 2 H+ [extracellular space]
   Genes: Soil538|Soil538.peg.485 or Soil538|Soil538.peg.546

53. MNXR100755_e
   2 H+ [cytosol] + H2 [cytosol] + 2-Demethylmenaquinone 8 [cytosol] -> 2-Demethylmenaquinol 8 [cytosol] + 2 H+ [extracellular space]
   Genes: Soil538|Soil538.peg.485 or Soil538|Soil538.peg.546

54. MNXR100821_e
   H2O [cytosol] + ATP [cytosol] + L-Isoleucine [extracellular space] -> H+ [cytosol] + L-Isoleucine [cytosol] + ADP [cytosol] + Phosphate [cytosol]
   Genes: (Soil538|Soil538.peg.4014 and Soil538|Soil538.peg.4015) or (Soil538|Soil538.peg.313 and Soil538|Soil538.peg.4014 and Soil538|Soil538.peg.4015)

55. MNXR100822_e
   H+ [extracellular space] + L-Isoleucine [extracellular space] <-> H+ [cytosol] + L-Isoleucine [cytosol]
   Genes: Soil538|Soil538.peg.1450

56. MNXR100846_e
   H2O [cytosol] + ATP [cytosol] + Myo-Inositol [extracellular space] -> H+ [cytosol] + Myo-Inositol [cytosol] + ADP [cytosol] + Phosphate [cytosol]
   Genes: Soil538|Soil538.peg.1225 and Soil538|Soil538.peg.2099

57. MNXR100841_e
   H+ [extracellular space] + Myo-Inositol [extracellular space] <-> H+ [cytosol] + Myo-Inositol [cytosol]
   Genes: Soil538|Soil538.peg.4382

58. MNXR101054_e
   H2O [cytosol] + ATP [cytosol] + L-Leucine [extracellular space] -> H+ [cytosol] + L-Leucine [cytosol] + ADP [cytosol] + Phosphate [cytosol]
   Genes: (Soil538|Soil538.peg.4014 and Soil538|Soil538.peg.4015) or (Soil538|Soil538.peg.313 and Soil538|Soil538.peg.4014 and Soil538|Soil538.peg.4015)

59. MNXR101055_e
   H+ [extracellular space] + L-Leucine [extracellular space] <-> H+ [cytosol] + L-Leucine [cytosol]
   Genes: Soil538|Soil538.peg.1450

60. MNXR101802_e
   H2O [cytosol] + Sodium [cytosol] + ATP [cytosol] -> H+ [cytosol] + ADP [cytosol] + Phosphate [cytosol] + Sodium [extracellular space]
   Genes: Soil538|Soil538.peg.4740

61. MNXR101877_e
   3 H+ [cytosol] + NADH [cytosol] + Ubiquinone [cytosol] -> Ubiquinol [cytosol] + NAD+ [cytosol] + 2 H+ [extracellular space]
   Genes: Soil538|Soil538.peg.170 or Soil538|Soil538.peg.797

62. MNXR101803_e
   Sodium [cytosol] + H+ [extracellular space] -> H+ [cytosol] + Sodium [extracellular space]
   Genes: Soil538|Soil538.peg.15 or Soil538|Soil538.peg.1672 or Soil538|Soil538.peg.3121 or Soil538|Soil538.peg.3122 or Soil538|Soil538.peg.3123 or Soil538|Soil538.peg.3125 or (Soil538|Soil538.peg.3122 and Soil538|Soil538.peg.3123) or (Soil538|Soil538.peg.3118 and Soil538|Soil538.peg.3122 and Soil538|Soil538.peg.3123) or (Soil538|Soil538.peg.3119 and Soil538|Soil538.peg.3122 and Soil538|Soil538.peg.3123) or (Soil538|Soil538.peg.3120 and Soil538|Soil538.peg.3122 and Soil538|Soil538.peg.3123) or (Soil538|Soil538.peg.3118 and Soil538|Soil538.peg.3119 and Soil538|Soil538.peg.3122 and Soil538|Soil538.peg.3123) or (Soil538|Soil538.peg.3118 and Soil538|Soil538.peg.3120 and Soil538|Soil538.peg.3122 and Soil538|Soil538.peg.3123) or (Soil538|Soil538.peg.3119 and Soil538|Soil538.peg.3120 and Soil538|Soil538.peg.3122 and Soil538|Soil538.peg.3123) or (Soil538|Soil538.peg.3118 and Soil538|Soil538.peg.3119 and Soil538|Soil538.peg.3120 and Soil538|Soil538.peg.3122 and Soil538|Soil538.peg.3123)

63. MNXR101991_e
   H2O [cytosol] + ATP [cytosol] + Nitrate [extracellular space] -> H+ [cytosol] + Nitrate [cytosol] + ADP [cytosol] + Phosphate [cytosol]
   Genes: Soil538|Soil538.peg.2662

64. MNXR101986_e
   2 H+ [cytosol] + Ubiquinol-8 [cytosol] + Nitrate [cytosol] -> Nitrite [cytosol] + H2O [cytosol] + Ubiquinone-8 [cytosol] + 2 H+ [extracellular space]
   Genes: Soil538|Soil538.peg.4334 and Soil538|Soil538.peg.4335 and Soil538|Soil538.peg.4336 and Soil538|Soil538.peg.4337

65. MNXR101912_e
   Nitrite [cytosol] -> Nitrite [extracellular space]
   Genes: Soil538|Soil538.peg.1100 or Soil538|Soil538.peg.4338

66. MNXR101984_e
   H+ [extracellular space] + Nitrite [extracellular space] <-> H+ [cytosol] + Nitrite [cytosol]
   Genes: Soil538|Soil538.peg.2368

67. MNXR101995_e
   Nitrite [cytosol] + Nitrate [extracellular space] -> Nitrate [cytosol] + Nitrite [extracellular space]
   Genes: Soil538|Soil538.peg.4338

68. MNXR101988_e
   2 H+ [cytosol] + Nitrate [cytosol] + Menaquinol 8 [cytosol] -> Nitrite [cytosol] + H2O [cytosol] + Menaquinone 8 [cytosol] + 2 H+ [extracellular space]
   Genes: Soil538|Soil538.peg.4334 and Soil538|Soil538.peg.4335 and Soil538|Soil538.peg.4336 and Soil538|Soil538.peg.4337

69. export_MNXM107
   Nitrite [cytosol] -> Nitrite [extracellular space]

70. MNXR99477_e
   3 H+ [cytosol] + Formate [cytosol] + Menaquinone 8 [cytosol] -> CO2 [cytosol] + Menaquinol 8 [cytosol] + 2 H+ [extracellular space]
   Genes: Soil538|Soil538.peg.3764 and Soil538|Soil538.peg.3765

71. MNXR97032_e
   2 H+ [cytosol] + Menaquinol 8 [cytosol] + 0.5 O2 [cytosol] -> H2O [cytosol] + Menaquinone 8 [cytosol] + 2 H+ [extracellular space]
   Genes: Soil538|Soil538.peg.4033 and Soil538|Soil538.peg.4034 and Soil538|Soil538.peg.4035 and Soil538|Soil538.peg.4036

72. MNXR99480_e
   2 H+ [cytosol] + Menaquinone 8 [cytosol] + Formate [extracellular space] -> Menaquinol 8 [cytosol] + H+ [extracellular space] + CO2 [extracellular space]
   Genes: Soil538|Soil538.peg.3764 or Soil538|Soil538.peg.3765 or (Soil538|Soil538.peg.3764 and Soil538|Soil538.peg.3765)

73. MNXR138201_e
   H+ [cytosol] + Menaquinol 8 [cytosol] + 2 Ferricytochrome c C42H52FeN8O6S2 [cytosol] -> Menaquinone 8 [cytosol] + 3 H+ [extracellular space] + 2 Ferrocytochrome C [cytosol]
   Genes: Soil538|Soil538.peg.4480

74. MNXR99481_e
   2 H+ [cytosol] + Menaquinone 8 [cytosol] + Formate [extracellular space] -> CO2 [cytosol] + Menaquinol 8 [cytosol] + H+ [extracellular space]
   Genes: Soil538|Soil538.peg.3764 and Soil538|Soil538.peg.3765

75. MNXR100754_e
   2 H+ [cytosol] + H2 [cytosol] + Menaquinone 8 [cytosol] -> Menaquinol 8 [cytosol] + 2 H+ [extracellular space]
   Genes: Soil538|Soil538.peg.485 or Soil538|Soil538.peg.546 or (Soil538|Soil538.peg.484 and Soil538|Soil538.peg.546)

76. MNXR138189_e
   4 H+ [cytosol] + 0.5 O2 [cytosol] + 2 Ferrocytochrome C [cytosol] -> H2O [cytosol] + 2 H+ [extracellular space] + 2 Ferricytochrome c C42H52FeN8O6S2 [cytosol]
   Genes: Soil538|Soil538.peg.967

77. MNXR96965_e
   2 H+ [cytosol] + Ubiquinol [cytosol] + 2 Ferricytochrome c C42H52FeN8O6S2 [cytosol] -> Ubiquinone [cytosol] + 2 H+ [extracellular space] + 2 Ferrocytochrome c C42H53FeN8O6S2 [cytosol]
   Genes: Soil538|Soil538.peg.1039 and Soil538|Soil538.peg.1040 and Soil538|Soil538.peg.1041

78. MNXR102059_e
   2 H+ [cytosol] + Menaquinol 7 [cytosol] + Nitrate [cytosol] -> Nitrite [cytosol] + Menaquinone 7 [cytosol] + H2O [cytosol] + 2 H+ [extracellular space]
   Genes: Soil538|Soil538.peg.3757 and Soil538|Soil538.peg.5324

79. MNXR101993_c
   H+ [extracellular space] + Nitrate [extracellular space] <-> H+ [cytosol] + Nitrate [cytosol]
   Genes: Soil538|Soil538.peg.1100

80. MNXR102090_e
   O2 [extracellular space] <-> O2 [cytosol]
   Genes: none (spontaneous)

81. MNXR102304_e
   H2O [cytosol] + ATP [cytosol] + 1,2-didodecanoyl-sn-glycerol 3-phosphate [cytosol] -> H+ [cytosol] + ADP [cytosol] + Phosphate [cytosol] + 1,2-didodecanoyl-sn-glycerol 3-phosphate [extracellular space]
   Genes: Soil538|Soil538.peg.3353

82. MNXR102305_e
   H2O [cytosol] + ATP [cytosol] + 1,2-ditetradecanoyl-sn-glycerol 3-phosphate [cytosol] -> H+ [cytosol] + ADP [cytosol] + Phosphate [cytosol] + 1,2-ditetradecanoyl-sn-glycerol 3-phosphate [extracellular space]
   Genes: Soil538|Soil538.peg.3353

83. MNXR102306_e
   H2O [cytosol] + ATP [cytosol] + 1,2-ditetradec-7-enoyl-sn-glycerol 3-phosphate [cytosol] -> H+ [cytosol] + ADP [cytosol] + Phosphate [cytosol] + 1,2-ditetradec-7-enoyl-sn-glycerol 3-phosphate [extracellular space]
   Genes: Soil538|Soil538.peg.3353

84. MNXR102307_e
   1,2-dihexadecanoyl-sn-glycerol 3-phosphate [cytosol] + H2O [cytosol] + ATP [cytosol] -> H+ [cytosol] + ADP [cytosol] + Phosphate [cytosol] + 1,2-dihexadecanoyl-sn-glycerol 3-phosphate [extracellular space]
   Genes: Soil538|Soil538.peg.3353

85. MNXR102308_e
   H2O [cytosol] + ATP [cytosol] + 1,2-dihexadec-9-enoyl-sn-glycerol 3-phosphate [cytosol] -> H+ [cytosol] + ADP [cytosol] + Phosphate [cytosol] + 1,2-dihexadec-9-enoyl-sn-glycerol 3-phosphate [extracellular space]
   Genes: Soil538|Soil538.peg.3353

86. MNXR102309_e
   H2O [cytosol] + ATP [cytosol] + 1,2-dioctadecanoyl-sn-glycerol 3-phosphate [cytosol] -> H+ [cytosol] + ADP [cytosol] + Phosphate [cytosol] + 1,2-dioctadecanoyl-sn-glycerol 3-phosphate [extracellular space]
   Genes: Soil538|Soil538.peg.3353

87. MNXR102310_e
   H2O [cytosol] + ATP [cytosol] + 1,2-dioctadec-11-enoyl-sn-glycerol 3-phosphate [cytosol] -> H+ [cytosol] + ADP [cytosol] + Phosphate [cytosol] + 1,2-dioctadec-11-enoyl-sn-glycerol 3-phosphate [extracellular space]
   Genes: Soil538|Soil538.peg.3353

88. MNXR102441_e
   H2O [cytosol] + Phosphatidylethanolamine (didodecanoyl, n-C12:0) [cytosol] + ATP [cytosol] -> H+ [cytosol] + ADP [cytosol] + Phosphate [cytosol] + Phosphatidylethanolamine (didodecanoyl, n-C12:0) [extracellular space]
   Genes: Soil538|Soil538.peg.3353

89. MNXR102442_e
   H2O [cytosol] + Phosphatidylethanolamine (ditetradecanoyl, n-C14:0) [cytosol] + ATP [cytosol] -> H+ [cytosol] + ADP [cytosol] + Phosphate [cytosol] + Phosphatidylethanolamine (ditetradecanoyl, n-C14:0) [extracellular space]
   Genes: Soil538|Soil538.peg.3353

90. MNXR102443_e
   H2O [cytosol] + ATP [cytosol] + Phosphatidylethanolamine (ditetradec-7-enoyl, n-C14:1) [cytosol] -> H+ [cytosol] + ADP [cytosol] + Phosphate [cytosol] + Phosphatidylethanolamine (ditetradec-7-enoyl, n-C14:1) [extracellular space]
   Genes: Soil538|Soil538.peg.3353

91. MNXR102444_e
   H2O [cytosol] + ATP [cytosol] + Phosphatidylethanolamine (dihexadecanoyl, n-C16:0) [cytosol] -> H+ [cytosol] + ADP [cytosol] + Phosphate [cytosol] + Phosphatidylethanolamine (dihexadecanoyl, n-C16:0) [extracellular space]
   Genes: Soil538|Soil538.peg.3353

92. MNXR102445_e
   H2O [cytosol] + ATP [cytosol] + Phosphatidylethanolamine (dihexadec-9enoyl, n-C16:1) [cytosol] -> H+ [cytosol] + ADP [cytosol] + Phosphate [cytosol] + Phosphatidylethanolamine (dihexadec-9enoyl, n-C16:1) [extracellular space]
   Genes: Soil538|Soil538.peg.3353

93. MNXR102450_e
   H2O [cytosol] + ATP [cytosol] + Phosphatidylethanolamine (dioctadecanoyl, n-C18:0) [cytosol] -> H+ [cytosol] + ADP [cytosol] + Phosphate [cytosol] + Phosphatidylethanolamine (dioctadecanoyl, n-C18:0) [extracellular space]
   Genes: Soil538|Soil538.peg.3353

94. MNXR102459_e
   H2O [cytosol] + Phosphatidylethanolamine (dioctadec-11-enoyl, n-C18:1) [cytosol] + ATP [cytosol] -> H+ [cytosol] + ADP [cytosol] + Phosphate [cytosol] + Phosphatidylethanolamine (dioctadec-11-enoyl, n-C18:1) [extracellular space]
   Genes: Soil538|Soil538.peg.3353

95. MNXR102516_e
   Phosphatidylglycerol (didodecanoyl, n-C12:0) [cytosol] + H2O [cytosol] + ATP [cytosol] -> H+ [cytosol] + ADP [cytosol] + Phosphate [cytosol] + Phosphatidylglycerol (didodecanoyl, n-C12:0) [extracellular space]
   Genes: Soil538|Soil538.peg.3353

96. MNXR102517_e
   H2O [cytosol] + ATP [cytosol] + Phosphatidylglycerol (ditetradecanoyl, n-C14:0) [cytosol] -> H+ [cytosol] + ADP [cytosol] + Phosphate [cytosol] + Phosphatidylglycerol (ditetradecanoyl, n-C14:0) [extracellular space]
   Genes: Soil538|Soil538.peg.3353

97. MNXR102518_e
   H2O [cytosol] + Phosphatidylglycerol (ditetradec-7-enoyl, n-C14:1) [cytosol] + ATP [cytosol] -> H+ [cytosol] + ADP [cytosol] + Phosphate [cytosol] + Phosphatidylglycerol (ditetradec-7-enoyl, n-C14:1) [extracellular space]
   Genes: Soil538|Soil538.peg.3353

98. MNXR102519_e
   H2O [cytosol] + ATP [cytosol] + Phosphatidylglycerol (dihexadecanoyl, n-C16:0) [cytosol] -> H+ [cytosol] + ADP [cytosol] + Phosphate [cytosol] + Phosphatidylglycerol (dihexadecanoyl, n-C16:0) [extracellular space]
   Genes: Soil538|Soil538.peg.3353

99. MNXR102520_e
   H2O [cytosol] + ATP [cytosol] + Phosphatidylglycerol (dihexadec-9-enoyl, n-C16:1) [cytosol] -> H+ [cytosol] + ADP [cytosol] + Phosphate [cytosol] + Phosphatidylglycerol (dihexadec-9-enoyl, n-C16:1) [extracellular space]
   Genes: Soil538|Soil538.peg.3353

100. MNXR102521_e
   H2O [cytosol] + ATP [cytosol] + Phosphatidylglycerol (dioctadecanoyl, n-C18:0) [cytosol] -> H+ [cytosol] + ADP [cytosol] + Phosphate [cytosol] + Phosphatidylglycerol (dioctadecanoyl, n-C18:0) [extracellular space]
   Genes: Soil538|Soil538.peg.3353

101. MNXR102524_e
   Phosphatidylglycerol (dioctadec-11-enoyl, n-C18:1) [cytosol] + H2O [cytosol] + ATP [cytosol] -> H+ [cytosol] + ADP [cytosol] + Phosphate [cytosol] + Phosphatidylglycerol (dioctadec-11-enoyl, n-C18:1) [extracellular space]
   Genes: Soil538|Soil538.peg.3353

102. MNXR102550_e
   H2O [cytosol] + ATP [cytosol] + Phosphatidylglycerophosphate (didodecanoyl, n-C12:0) [cytosol] -> H+ [cytosol] + ADP [cytosol] + Phosphate [cytosol] + Phosphatidylglycerophosphate (didodecanoyl, n-C12:0) [extracellular space]
   Genes: Soil538|Soil538.peg.3353

103. MNXR102551_e
   H2O [cytosol] + ATP [cytosol] + Phosphatidylglycerophosphate (ditetradecanoyl, n-C14:0) [cytosol] -> H+ [cytosol] + ADP [cytosol] + Phosphate [cytosol] + Phosphatidylglycerophosphate (ditetradecanoyl, n-C14:0) [extracellular space]
   Genes: Soil538|Soil538.peg.3353

104. MNXR102552_e
   H2O [cytosol] + ATP [cytosol] + Phosphatidylglycerophosphate (ditetradec-7-enoyl, n-C14:1) [cytosol] -> H+ [cytosol] + ADP [cytosol] + Phosphate [cytosol] + Phosphatidylglycerophosphate (ditetradec-7-enoyl, n-C14:1) [extracellular space]
   Genes: Soil538|Soil538.peg.3353

105. MNXR102553_e
   H2O [cytosol] + ATP [cytosol] + Phosphatidylglycerophosphate (dihexadecanoyl, n-C16:0) [cytosol] -> H+ [cytosol] + ADP [cytosol] + Phosphate [cytosol] + Phosphatidylglycerophosphate (dihexadecanoyl, n-C16:0) [extracellular space]
   Genes: Soil538|Soil538.peg.3353

106. MNXR102554_e
   H2O [cytosol] + ATP [cytosol] + Phosphatidylglycerophosphate (dihexadec-9-enoyl, n-C16:1) [cytosol] -> H+ [cytosol] + ADP [cytosol] + Phosphate [cytosol] + Phosphatidylglycerophosphate (dihexadec-9-enoyl, n-C16:1) [extracellular space]
   Genes: Soil538|Soil538.peg.3353

107. MNXR102555_e
   H2O [cytosol] + ATP [cytosol] + Phosphatidylglycerophosphate (dioctadecanoyl, n-C18:0) [cytosol] -> H+ [cytosol] + ADP [cytosol] + Phosphate [cytosol] + Phosphatidylglycerophosphate (dioctadecanoyl, n-C18:0) [extracellular space]
   Genes: Soil538|Soil538.peg.3353

108. MNXR102558_e
   H2O [cytosol] + ATP [cytosol] + Phosphatidylglycerophosphate (dioctadec-11-enoyl, n-C18:1) [cytosol] -> H+ [cytosol] + ADP [cytosol] + Phosphate [cytosol] + Phosphatidylglycerophosphate (dioctadec-11-enoyl, n-C18:1) [extracellular space]
   Genes: Soil538|Soil538.peg.3353

109. MNXR102624_e
   H2O [cytosol] + Protoheme [cytosol] + ATP [cytosol] -> H+ [cytosol] + ADP [cytosol] + Phosphate [cytosol] + Protoheme [extracellular space]
   Genes: Soil538|Soil538.peg.2088 and Soil538|Soil538.peg.335

110. MNXR102870_e
   H2O [cytosol] + ATP [cytosol] + Phosphate [extracellular space] -> H+ [cytosol] + ADP [cytosol] + 2 Phosphate [cytosol]
   Genes: Soil538|Soil538.peg.1643 or Soil538|Soil538.peg.1644

111. MNXR103385_e
   H+ [extracellular space] + Pyruvate [extracellular space] <-> H+ [cytosol] + Pyruvate [cytosol]
   Genes: Soil538|Soil538.peg.5447

112. MNXR101677_c
   Phosphoenolpyruvate [cytosol] + D Mannitol [extracellular space] <-> Pyruvate [cytosol] + D mannitol 1 phosphate [cytosol]
   Genes: Soil538|Soil538.peg.2637

113. MNXR101363_c
   Phosphoenolpyruvate [cytosol] + Maltose [extracellular space] <-> Pyruvate [cytosol] + maltose 6 phosphate [cytosol]
   Genes: Soil538|Soil538.peg.2637

114. MNXR138580_c
   Phosphoenolpyruvate [cytosol] + D Mannose [extracellular space] <-> Pyruvate [cytosol] + D-Mannose 6-phosphate [cytosol]
   Genes: Soil538|Soil538.peg.2637

115. MNXR104931_c
   Phosphoenolpyruvate [cytosol] + TRHL [extracellular space] <-> Pyruvate [cytosol] + Alpha,alpha'-Trehalose 6-phosphate [cytosol]
   Genes: Soil538|Soil538.peg.2637

116. MNXR123932_e
   an [HPr protein]-Nπ-phospho-L-histidine [cytosol] + TRHL [extracellular space] <-> an [HPr]-L-histidine [cytosol] + Alpha,alpha'-Trehalose 6-phosphate [cytosol]
   Genes: Soil538|Soil538.peg.2948

117. MNXR123925_e
   an [HPr protein]-Nπ-phospho-L-histidine [cytosol] + D Mannitol [extracellular space] <-> an [HPr]-L-histidine [cytosol] + D mannitol 1 phosphate [cytosol]
   Genes: Soil538|Soil538.peg.2948

118. MNXR123933_e
   an [HPr protein]-Nπ-phospho-L-histidine [cytosol] + D-Sorbitol [extracellular space] <-> an [HPr]-L-histidine [cytosol] + D-Sorbitol 6-phosphate [cytosol]
   Genes: Soil538|Soil538.peg.2948

119. MNXR103387_e
   Pyruvate [extracellular space] + Sodium [extracellular space] -> Pyruvate [cytosol] + Sodium [cytosol]
   Genes: Soil538|Soil538.peg.5447

120. MNXR104351_e
   H2O [cytosol] + ATP [cytosol] + L-Serine [extracellular space] -> H+ [cytosol] + L-Serine [cytosol] + ADP [cytosol] + Phosphate [cytosol]
   Genes: Soil538|Soil538.peg.313 and Soil538|Soil538.peg.3983

121. MNXR104352_e
   H+ [extracellular space] + L-Serine [extracellular space] <-> H+ [cytosol] + L-Serine [cytosol]

122. MNXR104805_e
   NADH [cytosol] + NADP+ [cytosol] + 2 H+ [extracellular space] -> 2 H+ [cytosol] + NADPH [cytosol] + NAD+ [cytosol]
   Genes: Soil538|Soil538.peg.2658 and Soil538|Soil538.peg.2659

123. MNXR138862_e
   H2O [cytosol] + ATP [cytosol] + Thiamin [extracellular space] -> H+ [cytosol] + Thiamin [cytosol] + ADP [cytosol] + Phosphate [cytosol]
   Genes: Soil538|Soil538.peg.2272

124. MNXR138863_c
   H+ [extracellular space] + Thiamin [extracellular space] <-> H+ [cytosol] + Thiamin [cytosol]
   Genes: Soil538|Soil538.peg.44 or Soil538|Soil538.peg.1560

125. MNXR105187_e
   H2O [cytosol] + ATP [cytosol] + L-Valine [extracellular space] -> H+ [cytosol] + L-Valine [cytosol] + ADP [cytosol] + Phosphate [cytosol]
   Genes: (Soil538|Soil538.peg.4014 and Soil538|Soil538.peg.4015) or (Soil538|Soil538.peg.313 and Soil538|Soil538.peg.4014 and Soil538|Soil538.peg.4015)

126. MNXR105188_e
   H+ [extracellular space] + L-Valine [extracellular space] <-> H+ [cytosol] + L-Valine [cytosol]
   Genes: Soil538|Soil538.peg.1450

127. MNXR136581_c
   H+ [cytosol] + Diphosphate [cytosol] -> H+ [extracellular space] + PPi [extracellular space]
   Genes: Soil538|Soil538.peg.3283

128. MNXR96495_c
   H2O [cytosol] + ATP [cytosol] + Cd2 plus [cytosol] -> H+ [cytosol] + ADP [cytosol] + Phosphate [cytosol] + Cd2 plus [extracellular space]
   Genes: Soil538|Soil538.peg.5331 or Soil538|Soil538.peg.4397 or Soil538|Soil538.peg.3564

129. MNXR96498_c
   Cd2 plus [cytosol] + H+ [extracellular space] + Potassium [extracellular space] <-> H+ [cytosol] + Potassium [cytosol] + Cd2 plus [extracellular space]
   Genes: Soil538|Soil538.peg.3024 or Soil538|Soil538.peg.5187

130. MNXR100939_e
   Potassium [cytosol] + H+ [extracellular space] -> H+ [cytosol] + Potassium [extracellular space]
   Genes: Soil538|Soil538.peg.3544 or Soil538|Soil538.peg.3735 or Soil538|Soil538.peg.5543

131. MNXR134967_e
   H+ [extracellular space] + Potassium [extracellular space] + Cadmium [cytosol] -> H+ [cytosol] + Potassium [cytosol] + Cadmium [extracellular space]
   Genes: Soil538|Soil538.peg.3024

132. MNXR135740_e
   Cadmium [extracellular space] -> Cadmium [cytosol]

133. MNXR134966_e
   H2O [cytosol] + ATP [cytosol] + Cadmium [cytosol] -> H+ [cytosol] + ADP [cytosol] + Phosphate [cytosol] + Cadmium [extracellular space]
   Genes: Soil538|Soil538.peg.4355

134. MNXR135739_e
   H+ [extracellular space] + Cadmium [cytosol] -> H+ [cytosol] + Cadmium [extracellular space]
   Genes: Soil538|Soil538.peg.3024

135. export_MNXM95
   Potassium [cytosol] -> Potassium [extracellular space]

136. MNXR96822_e
   Co2+ [cytosol] + H+ [extracellular space] + Potassium [extracellular space] -> H+ [cytosol] + Potassium [cytosol] + Co2+ [extracellular space]
   Genes: Soil538|Soil538.peg.3024

137. MNXR96862_e
   H2O [cytosol] + ATP [cytosol] + Co2+ [extracellular space] -> H+ [cytosol] + ADP [cytosol] + Phosphate [cytosol] + Co2+ [cytosol]
   Genes: Soil538|Soil538.peg.1425 or Soil538|Soil538.peg.2445

138. MNXR96819_e
   H2O [cytosol] + ATP [cytosol] + Co2+ [cytosol] -> H+ [cytosol] + ADP [cytosol] + Phosphate [cytosol] + Co2+ [extracellular space]
   Genes: Soil538|Soil538.peg.4355

139. MNXR96821_e
   Co2+ [cytosol] <-> Co2+ [extracellular space]
   Genes: Soil538|Soil538.peg.3708 or Soil538|Soil538.peg.5536

140. MNXR96820_e
   Co2+ [cytosol] + H+ [extracellular space] -> H+ [cytosol] + Co2+ [extracellular space]
   Genes: Soil538|Soil538.peg.3024

141. export_MNXM90960
   Co2+ [cytosol] -> Co2+ [extracellular space]

142. MNXR99507_e
   Fe2+ [cytosol] + H+ [extracellular space] + Potassium [extracellular space] -> H+ [cytosol] + Potassium [cytosol] + Fe2+ [extracellular space]
   Genes: Soil538|Soil538.peg.3024

143. MNXR99504_e
   H2O [cytosol] + ATP [cytosol] + Fe2+ [extracellular space] -> H+ [cytosol] + Fe2+ [cytosol] + ADP [cytosol] + Phosphate [cytosol]
   Genes: (Soil538|Soil538.peg.5503 and Soil538|Soil538.peg.661) or (Soil538|Soil538.peg.4768 and Soil538|Soil538.peg.4769 and Soil538|Soil538.peg.4770)

144. export_MNXM111
   Fe2+ [cytosol] -> Fe2+ [extracellular space]

145. MNXR99502_e
   H2O [cytosol] + GTP [cytosol] + Fe2+ [extracellular space] -> H+ [cytosol] + Fe2+ [cytosol] + GDP [cytosol] + Phosphate [cytosol]
   Genes: Soil538|Soil538.peg.1401

146. MNXR99501_e
   H+ [extracellular space] + Fe2+ [extracellular space] -> H+ [cytosol] + Fe2+ [cytosol]
   Genes: Soil538|Soil538.peg.959